Model Exported from COBRA Toolbox (emilpaulitz/PCM): MetaCyc:pyrimidine ribonucleotides interconversion
Organism: an organism or community that the file does not name
6 reactions and 2 genes.

- Adenosine 5-triphosphate + Uridine diphosphate + 0.00284732 prot_G01488 -> Adenosine 5-diphosphate + Uridine triphosphate in the chloroplast. ATP:UDP phosphotransferase (EC 2.7.4.6), encoded by ATTul_0_5G61530.
- Adenosine 5-diphosphate + Uridine diphosphate + 1.17539 prot_Q9LSA9 -> Adenosine 5-triphosphate + Uridine 5-phosphate in the chloroplast. ATP:UMP phosphotransferase (reversible) (EC 2.7.4.14, 2.7.4.22), encoded by At3g18680.
- Adenosine 5-triphosphate + Uridine 5-phosphate + 1.17539 prot_Q9LSA9 -> Adenosine 5-diphosphate + Uridine diphosphate in the chloroplast. ATP:UMP phosphotransferase (EC 2.7.4.14, 2.7.4.22), encoded by At3g18680.
- Adenosine 5-diphosphate + CDP + 0.447474 prot_standard -> Adenosine 5-triphosphate + Cytidine 5-monophosphate in the chloroplast. ATP:CMP phosphotransferase (reversible) (EC 2.7.4.14, 2.7.4.25), no gene assigned. Imported from aragem model, gpr from Uniprot
- Adenosine 5-triphosphate + Cytidine 5-monophosphate + 0.447474 prot_standard -> Adenosine 5-diphosphate + CDP in the chloroplast. ATP:CMP phosphotransferase (EC 2.7.4.14, 2.7.4.25), no gene assigned. Imported from aragem model, gpr from Uniprot
- Adenosine 5-triphosphate + CDP + 0.00284732 prot_G01488 -> Adenosine 5-diphosphate + Cytidine triphosphate in the chloroplast. ATP:CDP phosphotransferase (EC 2.7.4.6), encoded by ATTul_0_5G61530.

Genes: ATTul_0_5G61530, At3g18680